cyclopropane fatty acid (CFA) biosynthesis in Phenylobacterium zucineum
Subsystem of Phenylobacterium-zucineum (paromita98/RECONSTRUCTION-OF-GENOME-SCALE-METABOLIC-MODEL), a genome-scale metabolic model of Phenylobacterium zucineum. It holds 5 reactions and 2 genes.

1. S-Adenosyl-L-methionine:unsaturated-phospholipid methyltransferase (cyclizing) (rxn06373_c0), EC 2.1.1.79
   S-Adenosyl-L-methionine + Phospholipid olefinic fatty acid -> H+ + S-Adenosyl-homocysteine + Phospholipid cyclopropane fatty acid  (cytosol)
   Genes: NC_011143_1_227170_226007 or NC_011144_1_3610011_3608857

2. cyclopropane fatty acid synthase (Phosphatidylethanolamine, n-C16:0) (rxn08206_c0), EC 2.1.1.79
   2 S-Adenosyl-L-methionine + phosphatidylethanolamine dihexadec-9enoyl -> 3 H+ + 2 S-Adenosyl-homocysteine + cyclopropane phosphatidylethanolamine dihexadec-9,10-cyclo-anoyl  (cytosol)
   Genes: NC_011143_1_227170_226007 or NC_011144_1_3610011_3608857

3. cyclopropane fatty acid synthase (Phosphatidylglycerol, n-C16:0) (rxn08207_c0), EC 2.1.1.79
   2 S-Adenosyl-L-methionine + Phosphatidylglycerol dihexadec-9-enoyl -> 2 H+ + 2 S-Adenosyl-homocysteine + cyclopropane phosphatidylglycerol dihexadec-9,10-cyclo-anoyl  (cytosol)
   Genes: NC_011143_1_227170_226007 or NC_011144_1_3610011_3608857

4. cyclopropane fatty acid synthase (Phosphatidylethanolamine, n-C18:0) (rxn08208_c0), EC 2.1.1.79
   2 S-Adenosyl-L-methionine + phosphatidylethanolamine dioctadec-11-enoyl -> 3 H+ + 2 S-Adenosyl-homocysteine + cyclopropane phosphatidylethanolamine dioctadec-11,12-cyclo-anoyl  (cytosol)
   Genes: NC_011143_1_227170_226007 or NC_011144_1_3610011_3608857

5. cyclopropane fatty acid synthase (Phosphatidylglycerol, n-C18:0) (rxn08209_c0), EC 2.1.1.79
   2 S-Adenosyl-L-methionine + Phosphatidylglycerol dioctadec-11-enoyl -> 2 H+ + 2 S-Adenosyl-homocysteine + cyclopropane phosphatidylglycerol dioctadec-11,12-cyclo-anoyl  (cytosol)
   Genes: NC_011143_1_227170_226007 or NC_011144_1_3610011_3608857

Genes: NC_011143_1_227170_226007, NC_011144_1_3610011_3608857